D-Glutamine and D-glutamate metabolism in Staphylococcus aureus subsp. aureus 11819-97
Subsystem of Path2Models BMID000000142212, a genome-scale metabolic model of Staphylococcus aureus subsp. aureus 11819-97. It holds 6 reactions and 7 genes.
The model assigns no subsystems; reactions are grouped by the KEGG pathway of their KEGG reaction, so a group may be only a fragment of its pathway. Arrows are two-way because the pipeline did not curate directions.

1. UDP-N-acetylmuramoyl-L-alanine:D-glutamate ligase(ADP-forming), EC 6.3.2.9
   H(+) + ADP + phosphate + UDP-N-acetylmuramoyl-L-alanyl-D-glutamate(4-) <-> UDP-N-acetylmuramoyl-L-alaninate(3-) + ATP + D-glutamate  (intracellular)
   Genes: MS7_1140

2. glutamate racemase, EC 5.1.1.3
   L-glutamate <-> D-glutamate  (intracellular)
   Genes: MS7_1107

3. UDP-N-acetylmuramate:L-alanine ligase (ADP-forming), EC 6.3.2.8
   H(+) + UDP-N-acetylmuramoyl-L-alaninate(3-) + ADP + phosphate <-> ATP + L-alanine zwitterion + UDP-N-acetyl-alpha-D-muramate  (intracellular)
   Genes: MS7_1746

4. L-Glutamine amidohydrolase, EC 1.4.1.13, 1.4.7.1, 3.5.1.2, 3.5.1.38, 4.3.3.6, 6.3.5.4, 6.3.5.5
   H2O + L-glutamine zwitterion <-> NH4(+) + L-glutamate  (intracellular)
   Genes: MS7_1266

5. L-glutamate:NAD+ oxidoreductase (deaminating), EC 1.4.1.2, 1.4.1.3, 1.4.1.4
   H2O + NAD(+) + L-glutamate <-> H(+) + NADH(2-) + NH4(+) + 2-oxoglutarate  (intracellular)
   Genes: MS7_0913 or MS7_0445 or MS7_0446

6. L-Glutamate:NADP+ oxidoreductase (deaminating), EC 1.4.1.13, 1.4.1.2, 1.4.1.3, 1.4.1.4
   H2O + NADP(+) + L-glutamate <-> H(+) + NH4(+) + 2-oxoglutarate + NADPH  (intracellular)
   Genes: MS7_0445 or MS7_0446 or MS7_0913